A KEGG organism pathway
Organism: Paraburkholderia pallida (Prokaryotes > Bacteria > Betaproteobacteria > Paraburkholderia)
Genes are placed on KEGG's reference pathway by orthology. The organism may not use every step.

[Reaction sequence 1 (genes listed for only part of it)]
(1) trans-Cinnamate => cis-3-(3-Carboxyethenyl)-3,5-cyclohexadiene-1,2-diol. trans-Cinnamate + Oxygen + NADH + H+ <=> cis-3-(3-Carboxyethenyl)-3,5-cyclohexadiene-1,2-diol + NAD+ (R06783, EC 1.14.12.19). Catalysed by 3-phenylpropionate/trans-cinnamate dioxygenase ferredoxin reductase component: E1956_17410, E1956_24375, E1956_29625, E1956_31750, E1956_41195; 3-phenylpropionate/trans-cinnamate dioxygenase subunit alpha: E1956_24355; 3-phenylpropionate/trans-cinnamate dioxygenase subunit beta: E1956_24360; 3-phenylpropionate/trans-cinnamate dioxygenase ferredoxin component: E1956_18020, E1956_24365, E1956_29630, E1956_31755.
(2) cis-3-(3-Carboxyethenyl)-3,5-cyclohexadiene-1,2-diol => trans-2,3-Dihydroxycinnamate. cis-3-(3-Carboxyethenyl)-3,5-cyclohexadiene-1,2-diol + NAD+ <=> trans-2,3-Dihydroxycinnamate + NADH + H+ (R06785, EC 1.3.1.87). Catalysed by 2,3-dihydroxy-2,3-dihydrophenylpropionate dehydrogenase: hcaB (E1956_24370).
(3) From the substrate of step 1: trans-Cinnamate => trans-3-Hydroxycinnamate. Reaction R06781. No gene is listed for this step.
(4) trans-3-Hydroxycinnamate => trans-2,3-Dihydroxycinnamate. trans-3-Hydroxycinnamate + Oxygen + NADH + H+ <=> trans-2,3-Dihydroxycinnamate + H2O + NAD+ (R06787, EC 1.14.13.127). Catalysed by 3-(3-hydroxy-phenyl)propionate hydroxylase: E1956_20810, E1956_21270, E1956_24340, E1956_25270, E1956_38005, E1956_40630.
(5) trans-2,3-Dihydroxycinnamate => 2-Hydroxy-6-ketononatrienedioate. trans-2,3-Dihydroxycinnamate + Oxygen <=> 2-Hydroxy-6-ketononatrienedioate (R06788, EC 1.13.11.16). Catalysed by 2,3-dihydroxyphenylpropionate 1,2-dioxygenase: E1956_24335.
(6) 2-Hydroxy-6-ketononatrienedioate => 2-Hydroxy-2,4-pentadienoate. 2-Hydroxy-6-ketononatrienedioate + H2O <=> 2-Hydroxy-2,4-pentadienoate + Fumarate (R06789, EC 3.7.1.14). Catalysed by 2-hydroxy-6-oxonona-2,4-dienedioate hydrolase: E1956_20820, E1956_24310.
(7) 2-Hydroxy-2,4-pentadienoate => 4-Hydroxy-2-oxopentanoate. 2-Hydroxy-2,4-pentadienoate + H2O <=> 4-Hydroxy-2-oxopentanoate (R02601, EC 4.2.1.80). Catalysed by 2-keto-4-pentenoate hydratase: E1956_10805, mhpD (E1956_20825), mhpD (E1956_24330), E1956_27300; 2-oxopent-4-enoate/cis-2-oxohex-4-enoate hydratase: dmpE (E1956_37240), E1956_45885.
(8) 4-Hydroxy-2-oxopentanoate => Acetaldehyde. Acetaldehyde + Pyruvate <=> 4-Hydroxy-2-oxopentanoate (R00750, EC 4.1.3.39). Catalysed by 4-hydroxy 2-oxovalerate aldolase: dmpG (E1956_20835), dmpG (E1956_24320), dmpG (E1956_27310), dmpG (E1956_45895); 4-hydroxy-2-oxovalerate/4-hydroxy-2-oxohexanoate aldolase: dmpG (E1956_37230).
(9) Acetaldehyde => Acetyl-CoA. Acetaldehyde + CoA + NAD+ <=> Acetyl-CoA + NADH + H+ (R00228, EC 1.2.1.10). Catalysed by acetaldehyde dehydrogenase: E1956_20830, E1956_24325, E1956_27305, E1956_45890; acetaldehyde/propanal dehydrogenase: E1956_37235.

[Reaction sequence 2]
(1) Benzoate => (1R,6S)-1,6-Dihydroxycyclohexa-2,4-diene-1-carboxylate. Benzoate + NADH + H+ + Oxygen <=> (1R,6S)-1,6-Dihydroxycyclohexa-2,4-diene-1-carboxylate + NAD+ (R05621, EC 1.14.12.10). Catalysed by benzoate/toluate 1,2-dioxygenase subunit alpha: E1956_38625; benzoate/toluate 1,2-dioxygenase subunit beta: benB (E1956_38620); benzoate/toluate 1,2-dioxygenase reductase component: E1956_38615.
(2) (1R,6S)-1,6-Dihydroxycyclohexa-2,4-diene-1-carboxylate => Catechol. (1R,6S)-1,6-Dihydroxycyclohexa-2,4-diene-1-carboxylate + NAD+ <=> Catechol + NADH + CO2 + H+ (R00813, EC 1.3.1.25). Catalysed by dihydroxycyclohexadiene carboxylate dehydrogenase: E1956_38610.
(3) New starting compound: Toluate => cis-1,2-Dihydroxy-4-methylcyclohexa-3,5-diene-1-carboxylate. Toluate + Oxygen + NADH + H+ <=> cis-1,2-Dihydroxy-4-methylcyclohexa-3,5-diene-1-carboxylate + NAD+ (R05290, EC 1.14.12.-). Catalysed by benzoate/toluate 1,2-dioxygenase subunit alpha: E1956_38625; benzoate/toluate 1,2-dioxygenase subunit beta: benB; benzoate/toluate 1,2-dioxygenase reductase component: E1956_38615.
(4) cis-1,2-Dihydroxy-4-methylcyclohexa-3,5-diene-1-carboxylate => 4-Methylcatechol. cis-1,2-Dihydroxy-4-methylcyclohexa-3,5-diene-1-carboxylate + NAD+ <=> 4-Methylcatechol + CO2 + NADH + H+ (R05292, EC 1.3.1.67). Catalysed by dihydroxycyclohexadiene carboxylate dehydrogenase: E1956_38610.
(5) New starting compound: o-Toluate => 1,2-Dihydroxy-6-methylcyclohexa-3,5-dienecarboxylate. o-Toluate + Oxygen + NADH + H+ <=> 1,2-Dihydroxy-6-methylcyclohexa-3,5-dienecarboxylate + NAD+ (R05428, EC 1.14.12.-). Catalysed by benzoate/toluate 1,2-dioxygenase subunit alpha: E1956_38625; benzoate/toluate 1,2-dioxygenase subunit beta: benB; benzoate/toluate 1,2-dioxygenase reductase component: E1956_38615.
(6) 1,2-Dihydroxy-6-methylcyclohexa-3,5-dienecarboxylate => 2,3-Dihydroxytoluene. 1,2-Dihydroxy-6-methylcyclohexa-3,5-dienecarboxylate + NAD+ <=> 2,3-Dihydroxytoluene + NADH + CO2 + H+ (R05314, EC 1.3.1.68). Catalysed by dihydroxycyclohexadiene carboxylate dehydrogenase: E1956_38610.
(7) New starting compound: m-Methylbenzoate => 1,6-Dihydroxy-5-methylcyclohexa-2,4-dienecarboxylate. m-Methylbenzoate + NADH + Oxygen + H+ <=> 1,6-Dihydroxy-5-methylcyclohexa-2,4-dienecarboxylate + NAD+ (R05665, EC 1.14.12.-). Catalysed by benzoate/toluate 1,2-dioxygenase subunit alpha: E1956_38625; benzoate/toluate 1,2-dioxygenase subunit beta: benB; benzoate/toluate 1,2-dioxygenase reductase component: E1956_38615.
(8) 1,6-Dihydroxy-5-methylcyclohexa-2,4-dienecarboxylate => 2,3-Dihydroxytoluene. 1,6-Dihydroxy-5-methylcyclohexa-2,4-dienecarboxylate + NAD+ <=> 2,3-Dihydroxytoluene + CO2 + NADH + H+ (R05309, EC 1.3.1.-). Catalysed by dihydroxycyclohexadiene carboxylate dehydrogenase: E1956_38610.

[Reaction sequence 3]
(1) 3,4-Dihydroxyphenylacetate => 2-Hydroxy-5-carboxymethylmuconate semialdehyde. 3,4-Dihydroxyphenylacetate + Oxygen <=> 2-Hydroxy-5-carboxymethylmuconate semialdehyde (R03303, EC 1.13.11.15). Catalysed by 3,4-dihydroxyphenylacetate 2,3-dioxygenase: hpaD (E1956_24565).
(2) 2-Hydroxy-5-carboxymethylmuconate semialdehyde => 5-Carboxymethyl-2-hydroxymuconate. 2-Hydroxy-5-carboxymethylmuconate semialdehyde + NAD+ + H2O <=> 5-Carboxymethyl-2-hydroxymuconate + NADH + H+ (R04418, EC 1.2.1.60). Catalysed by 5-carboxymethyl-2-hydroxymuconic-semialdehyde dehydrogenase: hpaE (E1956_24560).
(3) 5-Carboxymethyl-2-hydroxymuconate <=> 5-Carboxy-2-oxohept-3-enedioate (R04379, EC 5.3.3.10). Catalysed by 5-carboxymethyl-2-hydroxymuconate isomerase: E1956_24570, E1956_40335.
(4) 5-Carboxy-2-oxohept-3-enedioate => 2-Hydroxyhepta-2,4-dienedioate. 5-Carboxy-2-oxohept-3-enedioate <=> 2-Hydroxyhepta-2,4-dienedioate + CO2 (R04380, EC 4.1.1.68). Catalysed by 5-oxopent-3-ene-1,2,5-tricarboxylate decarboxylase / 2-hydroxyhepta-2,4-diene-1,7-dioate isomerase: E1956_24550, E1956_24555.
(5) 2-Hydroxyhepta-2,4-dienedioate => 2-Oxohept-3-enedioate. 2-Oxohept-3-enedioate <=> 2-Hydroxyhepta-2,4-dienedioate (R04134, EC 5.3.3.-). Catalysed by 5-oxopent-3-ene-1,2,5-tricarboxylate decarboxylase / 2-hydroxyhepta-2,4-diene-1,7-dioate isomerase: E1956_24550, E1956_24555.

[Reaction sequence 4]
(1) Catechol => cis,cis-Muconate. Catechol + Oxygen <=> cis,cis-Muconate (R00817, EC 1.13.11.1). Catalysed by catechol 1,2-dioxygenase: catA (E1956_29245), catA (E1956_29880), catA (E1956_38630).
(2) cis,cis-Muconate <=> (S)-5-Oxo-2,5-dihydrofuran-2-acetate (R06989, EC 5.5.1.1). Catalysed by muconate cycloisomerase: E1956_29870, E1956_38640.
(3) (S)-5-Oxo-2,5-dihydrofuran-2-acetate <=> 2-Oxo-2,3-dihydrofuran-5-acetate (R06990, EC 5.3.3.4). Catalysed by muconolactone D-isomerase: catC (E1956_29875), catC (E1956_38645).
(4) 2-Oxo-2,3-dihydrofuran-5-acetate => 3-Oxoadipate. 2-Oxo-2,3-dihydrofuran-5-acetate + H2O <=> 3-Oxoadipate (R02991, EC 3.1.1.24). Catalysed by 3-oxoadipate enol-lactonase: E1956_01810, pcaD (E1956_19820).

[Reaction sequence 5]
(1) Cyclohexane-1-carboxylate => Cyclohexane-1-carbonyl-CoA. Cyclohexane-1-carboxylate + CoA + ATP <=> Cyclohexane-1-carbonyl-CoA + AMP + Diphosphate (R05620, EC 6.2.1.-). Catalysed by cyclohexanecarboxylate-CoA ligase: aliA (E1956_39125).
(2) Cyclohexane-1-carbonyl-CoA => Cyclohex-1-ene-1-carbonyl-CoA. Cyclohexane-1-carbonyl-CoA + Acceptor <=> Cyclohex-1-ene-1-carbonyl-CoA + Reduced acceptor (R05619, EC 1.3.-.-). Catalysed by cyclohexanecarboxyl-CoA dehydrogenase: aliB (E1956_39130).
(3) Cyclohex-1-ene-1-carbonyl-CoA => 2-Hydroxycyclohexane-1-carbonyl-CoA. Cyclohex-1-ene-1-carbonyl-CoA + H2O <=> 2-Hydroxycyclohexane-1-carbonyl-CoA (R05600, EC 4.2.1.-). Catalysed by cyclohex-1-ene-1-carboxyl-CoA hydratase: E1956_39120.
(4) 2-Hydroxycyclohexane-1-carbonyl-CoA => 2-Oxocyclohexane-1-carbonyl-CoA. 2-Hydroxycyclohexane-1-carbonyl-CoA + NAD+ <=> 2-Oxocyclohexane-1-carbonyl-CoA + NADH + H+ (R05582, EC 1.1.1.-). Catalysed by 2-hydroxycyclohexanecarboxyl-CoA dehydrogenase: E1956_16140, badH (E1956_39140).
(5) 2-Oxocyclohexane-1-carbonyl-CoA => Pimeloyl-CoA. 2-Oxocyclohexane-1-carbonyl-CoA + H2O <=> Pimeloyl-CoA (R05592, EC 3.1.2.-). Catalysed by 2-ketocyclohexanecarboxyl-CoA hydrolase: badI (E1956_39135).

[Reaction sequence 6]
(1) Benzene => Phenol. Benzene + Oxygen + NADH + H+ <=> Phenol + NAD+ + H2O (R10042, EC 1.14.13.244). Catalysed by phenol/toluene 2-monooxygenase (NADH) P3/A3: E1956_29230; phenol/toluene 2-monooxygenase (NADH) P1/A1: E1956_29220; phenol/toluene 2-monooxygenase (NADH) P2/A2: E1956_29225; phenol/toluene 2-monooxygenase (NADH) P4/A4: E1956_29235; phenol/toluene 2-monooxygenase (NADH) P5/A5: E1956_29240; phenol/toluene 2-monooxygenase (NADH) P0/A0: E1956_29215.
(2) Phenol => Catechol. Phenol + Oxygen + NADH + H+ <=> Catechol + NAD+ + H2O (R10043, EC 1.14.13.244). Catalysed by phenol/toluene 2-monooxygenase (NADH) P3/A3: E1956_29230; phenol/toluene 2-monooxygenase (NADH) P1/A1: E1956_29220; phenol/toluene 2-monooxygenase (NADH) P2/A2: E1956_29225; phenol/toluene 2-monooxygenase (NADH) P4/A4: E1956_29235; phenol/toluene 2-monooxygenase (NADH) P5/A5: E1956_29240; phenol/toluene 2-monooxygenase (NADH) P0/A0: E1956_29215.

[Reaction sequence 7 (genes listed for only part of it)]
(1) Catechol => 2-Hydroxymuconate semialdehyde. Reaction R00816. No gene is listed for this step.
(2) 2-Hydroxymuconate semialdehyde => 2-Hydroxymuconate. 2-Hydroxymuconate semialdehyde + NAD+ + H2O <=> 2-Hydroxymuconate + NADH + H+ (R02762, EC 1.2.1.85). Catalysed by aminomuconate-semialdehyde/2-hydroxymuconate-6-semialdehyde dehydrogenase: E1956_27295.
(3) 2-Hydroxymuconate <=> gamma-Oxalocrotonate (R03966, EC 5.3.2.6). Catalysed by 4-oxalocrotonate tautomerase: E1956_23020, E1956_31040.
(4) gamma-Oxalocrotonate => 2-Hydroxy-2,4-pentadienoate. gamma-Oxalocrotonate <=> 2-Hydroxy-2,4-pentadienoate + CO2 (R02602, EC 4.1.1.77). Catalysed by 2-oxo-3-hexenedioate decarboxylase: E1956_27315.
(5) 2-Hydroxy-2,4-pentadienoate => 4-Hydroxy-2-oxopentanoate. Reaction R02601 (E1956_10805, mhpD, E1956_27300, dmpE, E1956_45885), as in step 7 of reaction sequence 1.
(6) 4-Hydroxy-2-oxopentanoate => Pyruvate + Acetaldehyde. Reaction R00750 (dmpG), as in step 8 of reaction sequence 1.
(7) Acetaldehyde => Acetyl-CoA. Reaction R00228 (E1956_20830, E1956_24325, E1956_27305, E1956_45890, E1956_37235), as in step 9 of reaction sequence 1.
(8) New starting compound: 4-Methylcatechol => 2-Hydroxy-5-methyl-cis,cis-muconic semialdehyde. Reaction R05295. No gene is listed for this step.
(9) 2-Hydroxy-5-methyl-cis,cis-muconic semialdehyde => 2-Hydroxy-5-methyl-cis,cis-muconate. 2-Hydroxy-5-methyl-cis,cis-muconic semialdehyde + NAD+ + H2O <=> 2-Hydroxy-5-methyl-cis,cis-muconate + NADH + H+ (R05353, EC 1.2.1.85). Catalysed by aminomuconate-semialdehyde/2-hydroxymuconate-6-semialdehyde dehydrogenase: E1956_27295.
(10) 2-Hydroxy-5-methyl-cis,cis-muconate <=> 2-Oxo-5-methyl-cis-muconate (R05389, EC 5.3.2.6). Catalysed by 4-oxalocrotonate tautomerase: E1956_23020, E1956_31040.
(11) 2-Oxo-5-methyl-cis-muconate => 2-Hydroxy-cis-hex-2,4-dienoate. 2-Oxo-5-methyl-cis-muconate <=> 2-Hydroxy-cis-hex-2,4-dienoate + CO2 (R05374, EC 4.1.1.77). Catalysed by 2-oxo-3-hexenedioate decarboxylase: E1956_27315.
(12) 2-Hydroxy-cis-hex-2,4-dienoate => 4-Hydroxy-2-oxohexanoic acid. 2-Hydroxy-cis-hex-2,4-dienoate + H2O <=> 4-Hydroxy-2-oxohexanoic acid (R05864, EC 4.2.1.132). Catalysed by 2-oxopent-4-enoate/cis-2-oxohex-4-enoate hydratase: dmpE, E1956_45885.
(13) 4-Hydroxy-2-oxohexanoic acid => Pyruvate + Propanal. Propanal + Pyruvate <=> 4-Hydroxy-2-oxohexanoic acid (R05298, EC 4.1.3.43). Catalysed by 4-hydroxy-2-oxovalerate/4-hydroxy-2-oxohexanoate aldolase: dmpG.
(14) Propanal => Propanoyl-CoA. Propanal + NAD+ + CoA <=> Propanoyl-CoA + NADH + H+ (R09097, EC 1.2.1.87). Catalysed by acetaldehyde/propanal dehydrogenase: E1956_37235.

[Reaction sequence 8 (genes listed for only part of it)]
(1) p-Xylene => 4-Methylbenzyl alcohol. Reaction R05288. No gene is listed for this step.
(2) 4-Methylbenzyl alcohol => p-Tolualdehyde. 4-Methylbenzyl alcohol + NAD+ <=> p-Tolualdehyde + NADH + H+ (R05282, EC 1.1.1.90). Catalysed by aryl-alcohol dehydrogenase: E1956_33625, E1956_34680.
(3) p-Tolualdehyde => Toluate. p-Tolualdehyde + NADP+ + H2O <=> Toluate + NADPH + H+ (R05289, EC 1.2.1.28). Catalysed by benzaldehyde dehydrogenase (NAD): E1956_34525, E1956_34685, E1956_38935, E1956_42015.
(4) New starting compound: o-Xylene => 2-Methylbenzyl alcohol. Reaction R05442. No gene is listed for this step.
(5) 2-Methylbenzyl alcohol => 2-Methylbenzaldehyde. 2-Methylbenzyl alcohol + NAD+ <=> 2-Methylbenzaldehyde + NADH + H+ (R05348, EC 1.1.1.90). Catalysed by aryl-alcohol dehydrogenase: E1956_33625, E1956_34680.
(6) 2-Methylbenzaldehyde => o-Toluate. 2-Methylbenzaldehyde + NADP+ + H2O <=> o-Toluate + NADPH + H+ (R05663, EC 1.2.1.28). Catalysed by benzaldehyde dehydrogenase (NAD): E1956_34525, E1956_34685, E1956_38935, E1956_42015.
(7) New starting compound: m-Xylene => 3-Methylbenzyl alcohol. Reaction R05443. No gene is listed for this step.
(8) 3-Methylbenzyl alcohol => 3-Methylbenzaldehyde. 3-Methylbenzyl alcohol + NAD+ <=> 3-Methylbenzaldehyde + NADH + H+ (R05347, EC 1.1.1.90). Catalysed by aryl-alcohol dehydrogenase: E1956_33625, E1956_34680.
(9) 3-Methylbenzaldehyde => m-Methylbenzoate. 3-Methylbenzaldehyde + NADP+ + H2O <=> m-Methylbenzoate + NADPH + H+ (R05664, EC 1.2.1.28). Catalysed by benzaldehyde dehydrogenase (NAD): E1956_34525, E1956_34685, E1956_38935, E1956_42015.

[Reaction sequence 9 (genes listed for only part of it)]
(1) Toluene => Benzyl alcohol. Reaction R02550. No gene is listed for this step.
(2) Benzyl alcohol => Benzaldehyde. Benzyl alcohol + NAD+ <=> Benzaldehyde + NADH + H+ (R01763, EC 1.1.1.90). Catalysed by aryl-alcohol dehydrogenase: E1956_33625, E1956_34680.
(3) Benzaldehyde => Benzoate. Benzaldehyde + NAD+ + H2O <=> Benzoate + NADH + H+ (R01419, EC 1.2.1.28). Catalysed by benzaldehyde dehydrogenase (NAD): E1956_34525, E1956_34685, E1956_38935, E1956_42015.

[Further reactions]
2-Hydroxy-6-oxo-6-phenylhexa-2,4-dienoate => 2-Hydroxy-2,4-pentadienoate + Benzoate. 2-Hydroxy-6-oxo-6-phenylhexa-2,4-dienoate + H2O <=> Benzoate + 2-Hydroxy-2,4-pentadienoate (R02606, EC 3.7.1.8). Catalysed by 2,6-dioxo-6-phenylhexa-3-enoate hydrolase: bphD (E1956_45905).
2-Hydroxy-6-oxo-6-(4'-chlorophenyl)-hexa-2,4-dienoate => 2-Hydroxy-2,4-pentadienoate + 4-Chlorobenzoate. 2-Hydroxy-6-oxo-6-(4'-chlorophenyl)-hexa-2,4-dienoate + H2O <=> 4-Chlorobenzoate + 2-Hydroxy-2,4-pentadienoate (R05359, EC 3.7.1.8). Catalysed by 2,6-dioxo-6-phenylhexa-3-enoate hydrolase: bphD.
Benzylsuccinate => Benzylsuccinyl-CoA. Benzylsuccinate + Succinyl-CoA <=> Benzylsuccinyl-CoA + Succinate (R05588, EC 2.8.3.15). Catalysed by benzylsuccinate CoA-transferase BbsF subunit: E1956_34635.
E-Phenylitaconyl-CoA => (2S)-[(R)-Hydroxy(phenyl)methyl]succinyl-CoA. E-Phenylitaconyl-CoA + H2O <=> (2S)-[(R)-Hydroxy(phenyl)methyl]succinyl-CoA (R05599, EC 4.2.1.180). Catalysed by (E)-benzylidenesuccinyl-CoA hydratase: E1956_34645.
Naphthalene => cis-1,2-Dihydronaphthalene-1,2-diol. Naphthalene + Oxygen + NADH + H+ <=> cis-1,2-Dihydronaphthalene-1,2-diol + NAD+ (R02968, EC 1.14.12.12). Catalysed by naphthalene 1,2-dioxygenase ferredoxin component: E1956_31985, E1956_38430; naphthalene 1,2-dioxygenase ferredoxin reductase component: E1956_38415.
2,3-Dihydroxy-p-cumate => 2-Hydroxy-3-carboxy-6-oxo-7-methylocta-2,4-dienoate. 2,3-Dihydroxy-p-cumate + Oxygen <=> 2-Hydroxy-3-carboxy-6-oxo-7-methylocta-2,4-dienoate (R05248, EC 1.13.11.-). Catalysed by 2,3-dihydroxy-p-cumate/2,3-dihydroxybenzoate 3,4-dioxygenase: E1956_29315.
Phthalate => cis-4,5-Dihydroxycyclohexa-1(6),2-diene-1,2-dicarboxylate. Phthalate + Oxygen + NADH + H+ <=> cis-4,5-Dihydroxycyclohexa-1(6),2-diene-1,2-dicarboxylate + NAD+ (R03630, EC 1.14.12.7). Catalysed by phthalate 4,5-dioxygenase: E1956_41115, E1956_41120.
Succinate + 2-Hydroxy-2,4-pentadienoate => 2-Hydroxy-6-oxonona-2,4-diene-1,9-dioate. 2-Hydroxy-2,4-pentadienoate + Succinate <=> 2-Hydroxy-6-oxonona-2,4-diene-1,9-dioate + H2O (R02603, EC 3.7.1.14). Catalysed by 2-hydroxy-6-oxonona-2,4-dienedioate hydrolase: E1956_20820, E1956_24310.
4-Methylcatechol => 3-Methyl-cis,cis-hexadienedioate. 4-Methylcatechol + Oxygen <=> 3-Methyl-cis,cis-hexadienedioate (R05299, EC 1.13.11.1). Catalysed by catechol 1,2-dioxygenase: catA.
3-Methyl-cis,cis-hexadienedioate <=> 3-Methylmuconolactone (R09229, EC 5.5.1.1). Catalysed by muconate cycloisomerase: E1956_29870, E1956_38640.
Toluate => cis-1,2-Dihydroxy-4-methylcyclohexa-3,5-diene-1-carboxylate. Toluate + Oxygen + NADPH + H+ <=> cis-1,2-Dihydroxy-4-methylcyclohexa-3,5-diene-1-carboxylate + NADP+ (R05291, EC 1.14.12.-). Catalysed by benzoate/toluate 1,2-dioxygenase subunit alpha: E1956_38625; benzoate/toluate 1,2-dioxygenase subunit beta: benB; benzoate/toluate 1,2-dioxygenase reductase component: E1956_38615.
cis-1,2-Dihydroxy-4-methylcyclohexa-3,5-diene-1-carboxylate => 4-Methylcatechol. cis-1,2-Dihydroxy-4-methylcyclohexa-3,5-diene-1-carboxylate + NADP+ <=> 4-Methylcatechol + CO2 + NADPH + H+ (R05293, EC 1.3.1.67). Catalysed by dihydroxycyclohexadiene carboxylate dehydrogenase: E1956_38610.
3,4-Dihydroxybenzoate => 3-Carboxy-cis,cis-muconate. 3,4-Dihydroxybenzoate + Oxygen <=> 3-Carboxy-cis,cis-muconate (R01631, EC 1.13.11.3). Catalysed by protocatechuate 3,4-dioxygenase, alpha subunit: pcaG (E1956_21370); protocatechuate 3,4-dioxygenase, beta subunit: pcaH (E1956_21365).
3-Carboxy-cis,cis-muconate => 2-Carboxy-2,5-dihydro-5-oxofuran-2-acetate. 2-Carboxy-2,5-dihydro-5-oxofuran-2-acetate <=> 3-Carboxy-cis,cis-muconate (R03307, EC 5.5.1.2). Catalysed by 3-carboxy-cis,cis-muconate cycloisomerase: E1956_19825.
2-Carboxy-2,5-dihydro-5-oxofuran-2-acetate => 2-Oxo-2,3-dihydrofuran-5-acetate. 2-Carboxy-2,5-dihydro-5-oxofuran-2-acetate <=> 2-Oxo-2,3-dihydrofuran-5-acetate + CO2 (R03470, EC 4.1.1.44). Catalysed by 4-carboxymuconolactone decarboxylase: E1956_18355, pcaC (E1956_19815), E1956_21915, E1956_29975, E1956_40035.
4-Hydroxybenzoate => 3,4-Dihydroxybenzoate. 4-Hydroxybenzoate + Oxygen + NADPH + H+ <=> 3,4-Dihydroxybenzoate + NADP+ + H2O (R01298, EC 1.14.13.2). Catalysed by p-hydroxybenzoate 3-monooxygenase: pobA (E1956_22460).
Benzoate => (1R,6S)-1,6-Dihydroxycyclohexa-2,4-diene-1-carboxylate. Benzoate + NADPH + H+ + Oxygen <=> (1R,6S)-1,6-Dihydroxycyclohexa-2,4-diene-1-carboxylate + NADP+ (R05622, EC 1.14.12.10). Catalysed by benzoate/toluate 1,2-dioxygenase subunit alpha: E1956_38625; benzoate/toluate 1,2-dioxygenase subunit beta: benB; benzoate/toluate 1,2-dioxygenase reductase component: E1956_38615.
Toluene => o-Cresol. Toluene + Oxygen + NADH + H+ <=> o-Cresol + NAD+ + H2O (R03560, EC 1.14.13.243). Catalysed by phenol/toluene 2-monooxygenase (NADH) P3/A3: E1956_29230; phenol/toluene 2-monooxygenase (NADH) P1/A1: E1956_29220; phenol/toluene 2-monooxygenase (NADH) P2/A2: E1956_29225; phenol/toluene 2-monooxygenase (NADH) P4/A4: E1956_29235; phenol/toluene 2-monooxygenase (NADH) P5/A5: E1956_29240; phenol/toluene 2-monooxygenase (NADH) P0/A0: E1956_29215.
o-Cresol => 2,3-Dihydroxytoluene. o-Cresol + Oxygen + NADH + H+ <=> 2,3-Dihydroxytoluene + NAD+ + H2O (R03608, EC 1.14.13.243). Catalysed by phenol/toluene 2-monooxygenase (NADH) P3/A3: E1956_29230; phenol/toluene 2-monooxygenase (NADH) P1/A1: E1956_29220; phenol/toluene 2-monooxygenase (NADH) P2/A2: E1956_29225; phenol/toluene 2-monooxygenase (NADH) P4/A4: E1956_29235; phenol/toluene 2-monooxygenase (NADH) P5/A5: E1956_29240; phenol/toluene 2-monooxygenase (NADH) P0/A0: E1956_29215.
3-Hydroxybenzaldehyde => 3-Hydroxybenzoate. 3-Hydroxybenzaldehyde + NAD+ + H2O <=> 3-Hydroxybenzoate + NADH + H+ (R07667, EC 1.2.1.28). Catalysed by benzaldehyde dehydrogenase (NAD): E1956_34525, E1956_34685, E1956_38935, E1956_42015.
Phenol => 4-Hydroxybenzoate. 4-Hydroxybenzoate <=> Phenol + CO2 (R01238, EC 4.1.1.61). Catalysed by flavin prenyltransferase: E1956_04855, E1956_27535.
Methane => Methanol. Methane + Oxygen + NADH + H+ <=> Methanol + NAD+ + H2O (R01142, EC 1.14.13.25). Catalysed by methane monooxygenase component C: E1956_35740.
Cyclohexanone => epsilon-Caprolactone. Cyclohexanone + Oxygen + NADPH + H+ <=> epsilon-Caprolactone + NADP+ + H2O (R02231, EC 1.14.13.22). Catalysed by cyclohexanone monooxygenase: E1956_15860.
epsilon-Caprolactone => 6-Hydroxyhexanoic acid. epsilon-Caprolactone + H2O <=> 6-Hydroxyhexanoic acid (R03751, EC 3.1.1.83). Catalysed by epsilon-lactone hydrolase: E1956_01000, E1956_33655, E1956_37465.
6-Hydroxyhexanoic acid => Adipate semialdehyde. 6-Hydroxyhexanoic acid + NAD+ <=> Adipate semialdehyde + NADH + H+ (R05283, EC 1.1.1.258). Catalysed by 6-hydroxyhexanoate dehydrogenase: E1956_17580.
4-Hydroxyphenylacetate => 3,4-Dihydroxyphenylacetate. 4-Hydroxyphenylacetate + Oxygen + NADH + H+ <=> 3,4-Dihydroxyphenylacetate + NAD+ + H2O (R02698, EC 1.14.14.9). Catalysed by 4-hydroxyphenylacetate 3-monooxygenase: E1956_36250.
3,4-Dihydroxy-9,10-secoandrosta-1,3,5(10)-triene-9,17-dione => 3-Hydroxy-5,9,17-trioxo-4,5:9,10-disecoandrosta-1(10),2-dien-4-oate. 3,4-Dihydroxy-9,10-secoandrosta-1,3,5(10)-triene-9,17-dione + Oxygen <=> 3-Hydroxy-5,9,17-trioxo-4,5:9,10-disecoandrosta-1(10),2-dien-4-oate (R04597, EC 1.13.11.25). Catalysed by 3,4-dihydroxy-9,10-secoandrosta-1,3,5(10)-triene-9,17-dione 4,5-dioxygenase: E1956_37120.
3-Hydroxy-5,9,17-trioxo-4,5:9,10-disecoandrosta-1(10),2-dien-4-oate => 3-[(3aS,4S,7aS)-7a-Methyl-1,5-dioxo-octahydro-1H-inden-4-yl]propanoate. 3-Hydroxy-5,9,17-trioxo-4,5:9,10-disecoandrosta-1(10),2-dien-4-oate + H2O <=> 3-[(3aS,4S,7aS)-7a-Methyl-1,5-dioxo-octahydro-1H-inden-4-yl]propanoate + (2Z,4Z)-2-Hydroxyhexa-2,4-dienoate (R09883, EC 3.7.1.17). Catalysed by 4,5:9,10-diseco-3-hydroxy-5,9,17-trioxoandrosta-1(10),2-diene-4-oate hydrolase: E1956_37260.
2,4-Dichlorophenol => 3,5-Dichlorocatechol. 2,4-Dichlorophenol + Oxygen + NADPH + H+ <=> 3,5-Dichlorocatechol + NADP+ + H2O (R03997, EC 1.14.13.20). Catalysed by 2,4-dichlorophenol 6-monooxygenase: E1956_31265, E1956_41035, E1956_42495, E1956_45915.
2-Chloromaleylacetate => 2-Maleylacetate. 2-Chloromaleylacetate + NADH <=> 2-Maleylacetate + NAD+ + Cl- (R05355, EC 1.3.1.32). Catalysed by maleylacetate reductase: E1956_22190, E1956_28725, E1956_38450, E1956_40625, E1956_41165.
4-Chlorophenol => 4-Chlorocatechol. 4-Chlorophenol + Oxygen + NADPH + H+ <=> 4-Chlorocatechol + NADP+ + H2O (R05441, EC 1.14.13.20). Catalysed by 2,4-dichlorophenol 6-monooxygenase: E1956_31265, E1956_41035, E1956_42495, E1956_45915.
(4R,7R)-4-Isopropenyl-7-methyl-2-oxo-oxepanone => (3R)-6-Hydroxy-3-isopropenyl-heptanoate. (4R,7R)-4-Isopropenyl-7-methyl-2-oxo-oxepanone + H2O <=> (3R)-6-Hydroxy-3-isopropenyl-heptanoate (R06390, EC 3.1.1.83). Catalysed by epsilon-lactone hydrolase: E1956_01000, E1956_33655, E1956_37465.
3-(3-Hydroxyphenyl)propanoic acid => 3-(2,3-Dihydroxyphenyl)propanoate. 3-(3-Hydroxyphenyl)propanoic acid + Oxygen + NADH + H+ <=> 3-(2,3-Dihydroxyphenyl)propanoate + H2O + NAD+ (R06786, EC 1.14.13.127). Catalysed by 3-(3-hydroxy-phenyl)propionate hydroxylase: E1956_20810, E1956_21270, E1956_24340, E1956_25270, E1956_38005, E1956_40630.
3-(2,3-Dihydroxyphenyl)propanoate => 2-Hydroxy-6-oxonona-2,4-diene-1,9-dioate. 3-(2,3-Dihydroxyphenyl)propanoate + Oxygen <=> 2-Hydroxy-6-oxonona-2,4-diene-1,9-dioate (R04376, EC 1.13.11.16). Catalysed by 2,3-dihydroxyphenylpropionate 1,2-dioxygenase: E1956_24335.
Phenylpropanoate => cis-3-(Carboxy-ethyl)-3,5-cyclo-hexadiene-1,2-diol. Phenylpropanoate + Oxygen + NADH + H+ <=> cis-3-(Carboxy-ethyl)-3,5-cyclo-hexadiene-1,2-diol + NAD+ (R06782, EC 1.14.12.19). Catalysed by 3-phenylpropionate/trans-cinnamate dioxygenase ferredoxin reductase component: E1956_17410, E1956_24375, E1956_29625, E1956_31750, E1956_41195; 3-phenylpropionate/trans-cinnamate dioxygenase subunit alpha: E1956_24355; 3-phenylpropionate/trans-cinnamate dioxygenase subunit beta: E1956_24360; 3-phenylpropionate/trans-cinnamate dioxygenase ferredoxin component: E1956_18020, E1956_24365, E1956_29630, E1956_31755.
cis-3-(Carboxy-ethyl)-3,5-cyclo-hexadiene-1,2-diol => 3-(2,3-Dihydroxyphenyl)propanoate. cis-3-(Carboxy-ethyl)-3,5-cyclo-hexadiene-1,2-diol + NAD+ <=> 3-(2,3-Dihydroxyphenyl)propanoate + NADH + H+ (R06784, EC 1.3.1.87). Catalysed by 2,3-dihydroxy-2,3-dihydrophenylpropionate dehydrogenase: hcaB.
1-Methylnaphthalene => cis-1,2-Dihydroxy-1,2-dihydro-8-methylnaphthalene. 1-Methylnaphthalene + Oxygen + NADH + H+ <=> cis-1,2-Dihydroxy-1,2-dihydro-8-methylnaphthalene + NAD+ (R06909, EC 1.14.12.12). Catalysed by naphthalene 1,2-dioxygenase ferredoxin component: E1956_31985, E1956_38430; naphthalene 1,2-dioxygenase ferredoxin reductase component: E1956_38415.
1-Hydroxymethylnaphthalene => 1-Naphthaldehyde. 1-Hydroxymethylnaphthalene + NAD+ <=> 1-Naphthaldehyde + NADH + H+ (R06917, EC 1.1.1.1). Catalysed by S-(hydroxymethyl)glutathione dehydrogenase / alcohol dehydrogenase: E1956_30585, E1956_43980; alcohol dehydrogenase, propanol-preferring: adhP (E1956_21395).
(2-Naphthyl)methanol => 2-Naphthaldehyde. (2-Naphthyl)methanol + NAD+ <=> 2-Naphthaldehyde + NADH + H+ (R06927, EC 1.1.1.1). Catalysed by S-(hydroxymethyl)glutathione dehydrogenase / alcohol dehydrogenase: E1956_30585, E1956_43980; alcohol dehydrogenase, propanol-preferring: adhP.
Nitrobenzene => Catechol. Nitrobenzene + Oxygen + NADH + H+ <=> Catechol + Nitrite + NAD+ (R07706, EC 1.14.12.23). Catalysed by naphthalene 1,2-dioxygenase ferredoxin component: E1956_31985, E1956_38430; naphthalene 1,2-dioxygenase ferredoxin reductase component: E1956_38415.
2-Bromomaleylacetate => 2-Maleylacetate. 2-Bromomaleylacetate + NADH + H+ <=> 2-Maleylacetate + NAD+ + Bromide (R07781, EC 1.3.1.32). Catalysed by maleylacetate reductase: E1956_22190, E1956_28725, E1956_38450, E1956_40625, E1956_41165.
2-Fluorobenzoate => 6-Fluorocyclohexadiene-cis,cis-1,2-diol-1-carboxylate. 2-Fluorobenzoate + NADH + H+ + Oxygen <=> 6-Fluorocyclohexadiene-cis,cis-1,2-diol-1-carboxylate + NAD+ (R08101, EC 1.14.12.10). Catalysed by benzoate/toluate 1,2-dioxygenase subunit alpha: E1956_38625; benzoate/toluate 1,2-dioxygenase subunit beta: benB; benzoate/toluate 1,2-dioxygenase reductase component: E1956_38615.
3-Fluorobenzoate => 5-Fluorocyclohexadiene-cis,cis-1,2-diol-1-carboxylate. 3-Fluorobenzoate + NADH + H+ + Oxygen <=> 5-Fluorocyclohexadiene-cis,cis-1,2-diol-1-carboxylate + NAD+ (R08109, EC 1.14.12.10). Catalysed by benzoate/toluate 1,2-dioxygenase subunit alpha: E1956_38625; benzoate/toluate 1,2-dioxygenase subunit beta: benB; benzoate/toluate 1,2-dioxygenase reductase component: E1956_38615.
5-Fluorocyclohexadiene-cis,cis-1,2-diol-1-carboxylate => 4-Fluorocatechol. 5-Fluorocyclohexadiene-cis,cis-1,2-diol-1-carboxylate + NAD+ <=> 4-Fluorocatechol + NADH + CO2 + H+ (R08112, EC 1.3.1.25). Catalysed by dihydroxycyclohexadiene carboxylate dehydrogenase: E1956_38610.
4-Fluorobenzoate => 4-Fluorocyclohexadiene-cis,cis-1,2-diol-1-carboxylate. 4-Fluorobenzoate + NADH + H+ + Oxygen <=> 4-Fluorocyclohexadiene-cis,cis-1,2-diol-1-carboxylate + NAD+ (R08110, EC 1.14.12.10). Catalysed by benzoate/toluate 1,2-dioxygenase subunit alpha: E1956_38625; benzoate/toluate 1,2-dioxygenase subunit beta: benB; benzoate/toluate 1,2-dioxygenase reductase component: E1956_38615.
4-Fluorocyclohexadiene-cis,cis-1,2-diol-1-carboxylate => 4-Fluorocatechol. 4-Fluorocyclohexadiene-cis,cis-1,2-diol-1-carboxylate + NAD+ <=> 4-Fluorocatechol + NADH + CO2 + H+ (R08113, EC 1.3.1.25). Catalysed by dihydroxycyclohexadiene carboxylate dehydrogenase: E1956_38610.
2,4-Dinitrotoluene => 4-Methyl-5-nitrocatechol. 2,4-Dinitrotoluene + NADH + Oxygen + H+ <=> 4-Methyl-5-nitrocatechol + NAD+ + Nitrite (R09233, EC 1.14.12.24). Catalysed by naphthalene 1,2-dioxygenase ferredoxin component: E1956_31985, E1956_38430; naphthalene 1,2-dioxygenase ferredoxin reductase component: E1956_38415.

The pathway described above: Degradation of aromatic compounds - Paraburkholderia pallida
KEGG pathway ppai01220
Class: Pathway map

[Modules complete in this genome]
Homoprotocatechuate degradation, homoprotocatechuate => 2-oxohept-3-enedioate (M00533)
Benzoate degradation, cyclohexanecarboxylic acid =>pimeloyl-CoA (M00540)
Trans-cinnamate degradation, trans-cinnamate => acetyl-CoA (M00545)
Benzene degradation, benzene => catechol (M00548)
Benzoate degradation, benzoate => catechol / methylbenzoate => methylcatechol (M00551)
Catechol ortho-cleavage, catechol => 3-oxoadipate (M00568)
